One subsystem of AGORA2 Escherichia coli KTE60, a genome-scale metabolic model of Escherichia coli KTE60, version 2.01: 3 reactions and 1 gene.

1. 3-fluorocyclohexadiene-cis,cis-1,2-diol-1-carboxylate:NAD+oxidoreductase (decarboxylating)
   3-Fluorocyclohexadiene-cis,cis-1,2-diol-1-carboxylate + NAD+ → 3-Fluorocatechol + CO2 + NADH  (cytosol)
   Genes: WP_000347672.1

2. 4-fluorocyclohexadiene-cis,cis-1,2-diol-1-carboxylate:NAD+oxidoreductase (decarboxylating)
   4-Fluorocyclohexadiene-cis,cis-1,2-diol-1-carboxylate + NAD+ ⇌ 4-Fluorocatechol + CO2 + NADH  (cytosol)
   Genes: WP_000347672.1

3. 5-Fluorocyclohexadiene-cis,cis-1,2-diol-1-carboxylate:NAD+oxidoreductase (decarboxylating)
   5-Fluorocyclohexadiene-cis,cis-1,2-diol-1-carboxylate + NAD+ ⇌ 4-Fluorocatechol + CO2 + NADH  (cytosol)
   Genes: WP_000347672.1

Subsystem: Fluorobenzoate degradation